Pathway: RNA polymerase - Bifidobacterium bifidum BGN4
KEGG pathway bbf03020
Organism: Bifidobacterium bifidum BGN4 (Prokaryotes > Bacteria > Actinomycetota > Bifidobacterium)
The steps and any description are KEGG's general ones. This genome's genes are matched to them by orthology.
Class: Genetic Information Processing > Transcription

## Genes
rpoB (BBB_0395): DNA-directed RNA polymerase, beta subunit [K03043; EC 2.7.7.6]
rpoC (BBB_0396): DNA-directed RNA polymerase, beta' subunit [K03046; EC 2.7.7.6]
rpoZ (BBB_0607): DNA-directed RNA polymerase, omega subunit [K03060; EC 2.7.7.6]
rpoA (BBB_1514): DNA-directed RNA polymerase, alpha subunit [K03040; EC 2.7.7.6]
